oleate beta-oxidation in an organism or community that the file does not name
Subsystem of 378_genome (pavan-kumar-s/community_modelling), a genome-scale metabolic model of an organism or community that the file does not name. It holds 33 reactions and 1 gene.

reaction | equation | compartment | EC | gene rule | PMID
rxn00873_c0: Butanoate:CoA ligase (AMP-forming) | ATP + CoA + Butyrate -> H+ + AMP + PPi + Butyryl-CoA | cytosol | 6.2.1.3 | NODE_2_464024_465607 | -
rxn00947_c0: Palmitate:CoA ligase (AMP-forming) | ATP + CoA + Palmitate -> H+ + AMP + PPi + Palmitoyl-CoA | cytosol | 6.2.1.3 | NODE_2_464024_465607 | -
rxn05247_c0: FACOAL140(ISO) | ATP + CoA + fa1 -> AMP + PPi + fa1coa | cytosol | 6.2.1.3 | NODE_2_464024_465607 | -
rxn05248_c0: FACOAL150(anteiso) | ATP + CoA + fa4 -> AMP + PPi + fa4coa | cytosol | 6.2.1.3 | NODE_2_464024_465607 | -
rxn05249_c0: FACOAL150(ISO) | ATP + CoA + fa3 -> AMP + PPi + fa3coa | cytosol | 6.2.1.3 | NODE_2_464024_465607 | -
rxn05250_c0: FACOAL160(ISO) | ATP + CoA + fa6 -> AMP + PPi + fa6coa | cytosol | 6.2.1.3 | NODE_2_464024_465607 | -
rxn05251_c0: FACOAL170(anteiso) | ATP + CoA + fa12 -> AMP + PPi + fa12coa | cytosol | 6.2.1.3 | NODE_2_464024_465607 | -
rxn05252_c0: FACOAL170(ISO) | ATP + CoA + fa11 -> AMP + PPi + fa11coa | cytosol | 6.2.1.3 | NODE_2_464024_465607 | -
rxn05736_c0: acyl-coenzyme A ligase | ATP + CoA + Myristic acid -> H+ + AMP + PPi + Myristoyl-CoA | cytosol | 6.2.1.3 | NODE_2_464024_465607 | -
rxn08448_c0: fatty-acid-CoA ligase (decanoate transport via vectoral Co-A coupling) | ATP [cytosol] + CoA [cytosol] + H+ [extracellular space] + Decanoate [extracellular space] -> 2 H+ [cytosol] + AMP [cytosol] + PPi [cytosol] + Decanoyl-CoA [cytosol] | several | 6.2.1.3 | NODE_2_464024_465607 | -
rxn08449_c0: fatty-acid-CoA ligase (dodecanoate transport via vectoral Co-A coupling) | ATP [cytosol] + CoA [cytosol] + H+ [extracellular space] + ddca [extracellular space] -> 2 H+ [cytosol] + AMP [cytosol] + PPi [cytosol] + Lauroyl-CoA [cytosol] | several | 6.2.1.3 | NODE_2_464024_465607 | -
rxn08450_c0: fatty-acid-CoA ligase (tetradecanoate transport via vectoral Co-A coupling) | ATP [cytosol] + CoA [cytosol] + H+ [extracellular space] + Myristic acid [extracellular space] -> 2 H+ [cytosol] + AMP [cytosol] + PPi [cytosol] + Myristoyl-CoA [cytosol] | several | 6.2.1.3 | NODE_2_464024_465607 | -
rxn08451_c0: fatty-acid-CoA ligase (tetradecenoate transport via vectoral Co-A coupling) | ATP [cytosol] + CoA [cytosol] + H+ [extracellular space] + tetradecenoate [extracellular space] -> H+ [cytosol] + AMP [cytosol] + PPi [cytosol] + Tetradecenoyl-CoA [cytosol] | several | 6.2.1.3 | NODE_2_464024_465607 | -
rxn08452_c0: fatty-acid-CoA ligase (hexadecanoate transport via vectoral Co-A coupling) | ATP [cytosol] + CoA [cytosol] + H+ [extracellular space] + Palmitate [extracellular space] -> 2 H+ [cytosol] + AMP [cytosol] + PPi [cytosol] + Palmitoyl-CoA [cytosol] | several | 6.2.1.3 | NODE_2_464024_465607 | -
rxn08453_c0: fatty-acid-CoA ligase (hexadecenoate transport via vectoral Co-A coupling) | ATP [cytosol] + CoA [cytosol] + H+ [extracellular space] + hexadecenoate [extracellular space] -> H+ [cytosol] + AMP [cytosol] + PPi [cytosol] + Hexadecenoyl-CoA [cytosol] | several | 6.2.1.3 | NODE_2_464024_465607 | -
rxn08454_c0: fatty-acid-CoA ligase (octadecanoate transport via vectoral Co-A coupling) | ATP [cytosol] + CoA [cytosol] + H+ [extracellular space] + ocdca [extracellular space] -> 2 H+ [cytosol] + AMP [cytosol] + PPi [cytosol] + strcoa [cytosol] | several | 6.2.1.3 | NODE_2_464024_465607 | -
rxn08455_c0: fatty-acid-CoA ligase (octadecenoate transport via vectoral Co-A coupling) | ATP [cytosol] + CoA [cytosol] + H+ [extracellular space] + octadecenoate [extracellular space] -> H+ [cytosol] + AMP [cytosol] + PPi [cytosol] + Octadecenoyl-CoA [cytosol] | several | 6.2.1.3 | NODE_2_464024_465607 | -
rxn08456_c0: fatty-acid-CoA ligase (hexanoate transport via vectoral Co-A coupling) | ATP [cytosol] + CoA [cytosol] + H+ [extracellular space] + Hexanoate [extracellular space] -> 2 H+ [cytosol] + AMP [cytosol] + PPi [cytosol] + Hexanoyl-CoA [cytosol] | several | 6.2.1.3 | NODE_2_464024_465607 | -
rxn08457_c0: fatty-acid-CoA ligase (octanoate transport via vectoral Co-A coupling) | ATP [cytosol] + CoA [cytosol] + H+ [extracellular space] + octanoate [extracellular space] -> 2 H+ [cytosol] + AMP [cytosol] + PPi [cytosol] + Octanoyl-CoA [cytosol] | several | 6.2.1.3 | NODE_2_464024_465607 | -
rxn09444_c0: octanoyl-CoA ligase | ATP + CoA + octanoate -> H+ + AMP + PPi + Octanoyl-CoA | cytosol | 6.2.1.3 | NODE_2_464024_465607 | -
rxn09447_c0: fatty-acid--CoA ligase (octadecynoate) | ATP + CoA + octadecynoate -> AMP + PPi + Octadecynoyl-CoA | cytosol | 6.2.1.3 | NODE_2_464024_465607 | -
rxn09449_c0: acyl-coenzyme A ligase | ATP + CoA + ocdca -> H+ + AMP + PPi + strcoa | cytosol | 6.2.1.3 | NODE_2_464024_465607 | -
rxn09452_c0: acyl-coenzyme A ligase | ATP + CoA + ddca -> H+ + AMP + PPi + Lauroyl-CoA | cytosol | 6.2.1.3 | NODE_2_464024_465607 | -
rxn09453_c0: fatty-acid--CoA ligase (decanoate), peroxisomal | ATP + CoA + Decanoate -> H+ + AMP + PPi + Decanoyl-CoA | cytosol | 6.2.1.3 | NODE_2_464024_465607 | -
rxn10019_c0: fatty-acid--CoA ligase (Iso-C16:1) | ATP + CoA + Fatty acid (Iso-C16:1) <-> H+ + AMP + PPi + Iso-C16:1 CoA | cytosol | 6.2.1.3 | NODE_2_464024_465607 | -
rxn10020_c0: fatty-acid--CoA ligase (anteiso-C17:1) | ATP + CoA + Fatty acid (Anteiso-C17:1) <-> H+ + AMP + PPi + Anteiso-C17:1 CoA | cytosol | 6.2.1.3 | NODE_2_464024_465607 | -
rxn10021_c0: fatty-acid--CoA ligase (Iso-C17:1) | ATP + CoA + Fatty acid (Iso-C17:1) <-> H+ + AMP + PPi + Iso-C17:1 CoA | cytosol | 6.2.1.3 | NODE_2_464024_465607 | -
rxn10404_c0: fatty-acid--CoA ligase (Iso-C14:0) | ATP + CoA + fa1 -> AMP + PPi + Iso-C14:0 CoA | cytosol | 6.2.1.3 | NODE_2_464024_465607 | -
rxn10405_c0: fatty-acid--CoA ligase (anteiso-C15:0) | ATP + CoA + fa4 -> AMP + PPi + Anteiso-C15:0 CoA | cytosol | 6.2.1.3 | NODE_2_464024_465607 | -
rxn10406_c0: fatty-acid--CoA ligase (Iso-C15:0) | ATP + CoA + fa3 -> AMP + PPi + Iso-C15:0 CoA | cytosol | 6.2.1.3 | NODE_2_464024_465607 | -
rxn10407_c0: fatty-acid--CoA ligase (Iso-C16:0) | ATP + CoA + fa6 -> AMP + PPi + Iso-C16:0 CoA | cytosol | 6.2.1.3 | NODE_2_464024_465607 | -
rxn10409_c0: fatty-acid--CoA ligase (Iso-C17:0) | ATP + CoA + fa11 -> AMP + PPi + Iso-C17:0 CoA | cytosol | 6.2.1.3 | NODE_2_464024_465607 | -
rxn12282_c0: acyl coa transferase (c18:1(c9)) | ATP + CoA + Oleate -> H+ + AMP + PPi + cis-octadec-9-enoyl-coa | cytosol | 6.2.1.3 | NODE_2_464024_465607 | -